Pathway: Streptomycin biosynthesis - Bacillus subtilis subsp. subtilis BSP1
KEGG pathway bsl00521
Organism: Bacillus subtilis subsp. subtilis BSP1 (Prokaryotes > Bacteria > Bacilli > Bacillus)
Projected from a reference pathway through KEGG orthologs, so not all of it need apply to this organism.
Class: Metabolism > Biosynthesis of other secondary metabolites

Streptomycin is an aminocyclitol-aminoglycoside antibiotic produced by Streptomyces griseus. Streptomycin consists of aminocyclitol (streptidine), 6-deoxyhexose (streptose), and N-methyl-L-glucosamine moieties, which are formed by independent biosynthetic pathways. All of the moieties are derived from D-glucose. The streptidine moiety is synthesized via myo-inositol, which is then oxidized at C-1 and transaminated to give scyllo-inosamine. After phosphorylation, the compound is transamidinated by arginine. The same procedure is repeated at the C-3 position. The streptose moiety is made from D-glucose via a dTDP-glucose pathway. The exact biosynthetic route for the N-methyl-L-glucosamine moiety is unknown, though the biosynthetic gene cluster have been proposed.

dTDP-L-Rha biosynthesis, Glc-1P => dTDP-L-Rha (module M00793, complete in this genome):
1) D-Glucose 1-phosphate => dTDP-glucose. dTTP + D-Glucose 1-phosphate <=> Diphosphate + dTDP-glucose (R02328, EC 2.7.7.24). Catalysed by glucose-1-phosphate thymidylyltransferase: A7A1_0203.
2) dTDP-glucose => dTDP-4-oxo-6-deoxy-D-glucose. dTDP-glucose <=> dTDP-4-oxo-6-deoxy-D-glucose + H2O (R06513, EC 4.2.1.46). Catalysed by dTDP-glucose 4,6-dehydratase: A7A1_0202.
3) dTDP-4-oxo-6-deoxy-D-glucose <=> dTDP-4-dehydro-beta-L-rhamnose (R06514, EC 5.1.3.13). Catalysed by dTDP-4-dehydrorhamnose 3,5-epimerase: A7A1_0200.
4) dTDP-4-dehydro-beta-L-rhamnose => dTDP-L-rhamnose. dTDP-L-rhamnose + NADP+ <=> dTDP-4-dehydro-beta-L-rhamnose + NADPH + H+ (R02777, EC 1.1.1.133). Catalysed by dTDP-4-dehydrorhamnose reductase: A7A1_0201.

Further reactions:
- D-Glucose 1-phosphate <=> D-Glucose 6-phosphate (R08639, EC 5.4.2.2). Catalysed by phosphoglucomutase: A7A1_3796.
- 1D-myo-Inositol 3-phosphate => myo-Inositol. 1D-myo-Inositol 3-phosphate + H2O <=> myo-Inositol + Orthophosphate (R01187, EC 3.1.3.25). Catalysed by myo-inositol-1(or 4)-monophosphatase: A7A1_0560.
- myo-Inositol => 2,4,6/3,5-Pentahydroxycyclohexanone. myo-Inositol + NAD+ <=> 2,4,6/3,5-Pentahydroxycyclohexanone + NADH + H+ (R01183, EC 1.1.1.18). Catalysed by myo-inositol 2-dehydrogenase / D-chiro-inositol 1-dehydrogenase: A7A1_0419, A7A1_1972.
- D-Glucose => D-Glucose 6-phosphate. ATP + D-Glucose <=> ADP + D-Glucose 6-phosphate (R00299, EC 2.7.1.2). Catalysed by glucokinase: A7A1_3556.

Modules complete in this genome:
- dTDP-L-Rha biosynthesis, Glc-1P => dTDP-L-Rha (M00793)
